Purine metabolism in Bacteroidales bacterium UBA3289
Subsystem of 1950477.0 (lanl/friendlyNets), a genome-scale metabolic model of Bacteroidales bacterium UBA3289. It holds 54 reactions and 32 genes.
The model file names no subsystems; reactions are grouped by the subsystem or pathway that their identifiers have in BiGG, VMH, KEGG or MetaCyc, so a group may be only a fragment of its pathway.

1. XTP pyrophosphohydrolase (rxn01962_c0), EC 3.6.1.-, 3.6.1.19, 3.6.1.66
   XTP + H2O -> XMP + PPi + 2 H+  (cytosol)
   Genes: MDA3824083.1

2. Xanthosine-5'-phosphate:L-glutamine amido-ligase (AMP-forming) (rxn00917_c0), EC 6.3.5.2
   H2O + ATP + L-Glutamine + XMP -> PPi + AMP + L-Glutamate + 3 H+ + GMP  (cytosol)
   Genes: MDA3822037.1 or MDA3822899.1 or MDA3822037.1 or MDA3822899.1

3. Guanosine 5'-monophosphate phosphohydrolase (rxn00913_c0), EC 3.1.3.5
   GMP + H2O -> Guanosine + Phosphate  (cytosol)
   Genes: MDA3823972.1 or MDA3823468.1

4. guanosine:phosphate alpha-D-ribosyltransferase (rxn01548_c0), EC 2.4.2.1, 2.4.2.15
   Phosphate + Guanosine <-> Guanine + Ribose 1-phosphate  (cytosol)
   Genes: MDA3821671.1

5. GMP:diphosphate 5-phospho-alpha-D-ribosyltransferase (rxn00915_c0), EC 2.4.2.22, 2.4.2.7, 2.4.2.8
   PRPP + Guanine -> PPi + H+ + GMP  (cytosol)
   Genes: MDA3822786.1

6. ATP:GMP phosphotransferase (rxn00239_c0), EC 2.7.4.8
   ATP + H+ + GMP -> ADP + GDP  (cytosol)

7. Deoxyguanosine:orthophosphate ribosyltransferase (rxn01446_c0), EC 2.4.2.1, 2.4.2.4
   Phosphate + Deoxyguanosine <-> Guanine + deoxyribose-1-phosphate  (cytosol)
   Genes: MDA3821671.1

8. Guanosine ribohydrolase (rxn01226_c0), EC 3.2.2.1, 3.2.2.8
   H2O + Guanosine <-> D-Ribose + Guanine  (cytosol)
   Genes: MDA3822269.1

9. Xanthosine ribohydrolase (rxn01545_c0), EC 3.2.2.1, 3.2.2.8
   Xanthosine + H2O <-> D-Ribose + XAN  (cytosol)
   Genes: MDA3822269.1

10. Inosine ribohydrolase (rxn01299_c0), EC 3.2.2.1, 3.2.2.2, 3.2.2.8
   H2O + Inosine <-> D-Ribose + HYXN  (cytosol)
   Genes: MDA3822269.1

11. IMP:diphosphate phospho-D-ribosyltransferase (rxn00836_c0), EC 2.4.2.8
   PRPP + HYXN -> IMP + PPi + H+  (cytosol)
   Genes: MDA3822786.1

12. IMP:L-aspartate ligase (GDP-forming) (rxn00838_c0), EC 6.3.4.4
   GTP + L-Aspartate + IMP -> Adenylosuccinate + Phosphate + GDP + 2 H+  (cytosol)
   Genes: MDA3822225.1

13. Inosine 5'-monophosphate phosphohydrolase (rxn00831_c0), EC 3.1.3.5, 3.1.3.99
   H2O + IMP -> Phosphate + Inosine  (cytosol)
   Genes: MDA3823468.1 or MDA3823972.1

14. inosine:phosphate alpha-D-ribosyltransferase (rxn01358_c0), EC 2.4.2.1, 2.4.2.15
   Phosphate + Inosine <-> Ribose 1-phosphate + HYXN  (cytosol)
   Genes: MDA3821671.1

15. Deoxyinosine:orthophosphate ribosyltransferase (rxn01985_c0), EC 2.4.2.1, 2.4.2.4
   Phosphate + Deoxyinosine <-> HYXN + deoxyribose-1-phosphate  (cytosol)
   Genes: MDA3821671.1

16. Deoxyadenosine:orthophosphate ribosyltransferase (rxn01859_c0), EC 2.4.2.1
   Phosphate + Deoxyadenosine <-> deoxyribose-1-phosphate + Adenine  (cytosol)
   Genes: MDA3821671.1

17. Adenine aminohydrolase (rxn00926_c0), EC 3.5.4.2
   Adenine + H2O + H+ -> NH3 + HYXN  (cytosol)
   Genes: MDA3822086.1

18. AMP phosphoribohydrolase (rxn00131_c0), EC 3.2.2.4
   H2O + AMP <-> ribose-5-phosphate + Adenine  (cytosol)
   Genes: MDA3823415.1

19. Adenosine:phosphate alpha-D-ribosyltransferase (rxn01138_c0), EC 2.4.2.1
   Phosphate + Adenosine <-> Adenine + Ribose 1-phosphate  (cytosol)
   Genes: MDA3821671.1

20. Xanthosine:orthophosphate ribosyltransferase (rxn01649_c0), EC 2.4.2.-, 2.4.2.1
   Phosphate + Xanthosine <-> XAN + Ribose 1-phosphate  (cytosol)
   Genes: MDA3821671.1

21. IMP 1,2-hydrolase (decyclizing) (rxn00832_c0), EC 2.1.2.3, 3.5.4.10
   H2O + IMP <-> FAICAR  (cytosol)
   Genes: MDA3822959.1 or MDA3821642.1

22. 10-Formyltetrahydrofolate:5'-phosphoribosyl-5-amino-4-imidazolecarboxamide formyltransferase (rxn03137_c0), EC 2.1.2.3
   AICAR + 10-Formyltetrahydrofolate <-> Tetrahydrofolate + FAICAR  (cytosol)
   Genes: MDA3821642.1

23. 10-Formyltetrahydrofolate:5'-phosphoribosylglycinamide formyltransferase (rxn03004_c0), EC 2.1.2.2
   10-Formyltetrahydrofolate + GAR <-> H+ + Tetrahydrofolate + N-Formyl-GAR  (cytosol)
   Genes: MDA3823298.1

24. 5'-Phosphoribosylformylglycinamide:L-glutamine amido-ligase (ADP-forming) (rxn03084_c0), EC 6.3.5.3
   H2O + ATP + L-Glutamine + N-Formyl-GAR -> ADP + Phosphate + L-Glutamate + H+ + 5'-Phosphoribosylformylglycinamidine  (cytosol)
   Genes: (MDA3821699.1 or MDA3821886.1) and MDA3821699.1

25. 2-(Formamido)-N1-(5-phosphoribosyl)acetamidine cyclo-ligase (ADP-forming) (rxn02937_c0), EC 6.3.3.1
   5'-Phosphoribosylformylglycinamidine + ATP -> AIR + ADP + Phosphate + H+  (cytosol)
   Genes: MDA3823139.1

26. ATP:guanosine 5'-phosphotransferase (rxn00914_c0), EC 2.7.1.73
   ATP + Guanosine -> ADP + H+ + GMP  (cytosol)

27. Xanthosine 5'-phosphate phosphohydrolase (rxn01961_c0), EC 3.1.3.5
   H2O + XMP -> Phosphate + Xanthosine  (cytosol)
   Genes: MDA3823972.1 or MDA3823468.1

28. guanosine-3',5'-bis(diphosphate) 3'-diphosphohydrolase (rxn00242_c0), EC 3.1.7.2
   Guanosine 3',5'-bis(diphosphate) + H2O -> PPi + GDP  (cytosol)
   Genes: MDA3821890.1 or MDA3823186.1

29. Inosine 5'-triphosphate pyrophosphohydrolase (rxn00514_c0), EC 3.6.1.-, 3.6.1.19, 3.6.1.8
   ITP + H2O -> PPi + 2 H+ + IMP  (cytosol)
   Genes: MDA3824083.1

30. ATP:AMP phosphotransferase (rxn00097_c0), EC 2.7.4.3
   ATP + AMP + H+ <-> 2 ADP  (cytosol)
   Genes: MDA3822785.1

31. dGTP:pyruvate 2-O-phosphotransferase (rxn01354_c0), EC 2.7.1.40
   dGTP + Pyruvate <-> dGDP + Phosphoenolpyruvate + H+  (cytosol)
   Genes: MDA3821695.1

32. dATP:pyruvate 2-O-phosphotransferase (rxn00840_c0), EC 2.7.1.40
   Pyruvate + dATP <-> Phosphoenolpyruvate + H+ + dADP  (cytosol)
   Genes: MDA3821695.1

33. ATP:dAMP phosphotransferase (rxn01127_c0), EC 2.7.4.11, 2.7.4.3
   ATP + H+ + dAMP <-> ADP + dADP  (cytosol)
   Genes: MDA3822785.1

34. 5-phosphoribosylamine:diphosphate phospho-alpha-D-ribosyltransferase (glutamate-amidating) (rxn00790_c0), EC 2.4.2.14
   H2O + L-Glutamine + PRPP -> 5-Phosphoribosylamine + PPi + L-Glutamate + H+  (cytosol)
   Genes: MDA3821429.1 or MDA3824214.1

35. 5-Phospho-D-ribosylamine:glycine ligase (ADP-forming) (rxn02895_c0), EC 6.3.4.13
   ATP + Glycine + 5-Phosphoribosylamine -> ADP + Phosphate + H+ + GAR  (cytosol)
   Genes: MDA3822183.1

36. Adenosine 5'-monophosphate phosphohydrolase (rxn00132_c0), EC 3.1.3.5
   H2O + AMP -> Phosphate + Adenosine  (cytosol)
   Genes: MDA3823972.1

37. 5-carboxyamino-1-(5-phospho-D-ribosyl)imidazole carboxymutase (rxn05115_c0), EC 5.4.99.18
   5-phosphoribosyl-5-carboxyaminoimidazole <-> 5'-Phosphoribosyl-4-carboxy-5-aminoimidazole  (cytosol)
   Genes: MDA3822787.1

38. 1-(5-Phosphoribosyl)-5-amino-4-carboxyimidazole:L-aspartate ligase (ADP-forming) (rxn03147_c0), EC 6.3.2.6
   5'-Phosphoribosyl-4-carboxy-5-aminoimidazole + ATP + L-Aspartate -> SAICAR + ADP + Phosphate + H+  (cytosol)
   Genes: MDA3821585.1

39. ATP:sulfate adenylyltransferase (rxn00379_c0), EC 2.7.7.4
   ATP + Sulfate -> PPi + APS  (cytosol)
   Genes: MDA3821986.1 or MDA3821987.1

40. GTP:pyruvate 2-O-phosphotransferase (rxn00304_c0), EC 2.7.1.40
   Pyruvate + GTP -> GDP + Phosphoenolpyruvate + H+  (cytosol)
   Genes: MDA3821695.1

41. ATP:GTP 3'-diphosphotransferase (rxn00303_c0), EC 2.7.6.5
   ATP + GTP -> Guanosine 5'-triphosphate,3'-diphosphate + AMP + 2 H+  (cytosol)
   Genes: MDA3821890.1 or MDA3823186.1

42. ATP diphosphate-lyase (cyclizing; 3',5'-cyclic-AMP-forming) (rxn00065_c0), EC 4.6.1.1
   ATP -> cAMP + PPi + H+  (cytosol)
   Genes: MDA3823155.1

43. 2'-Deoxyguanosine 5'-triphosphate diphosphohydrolase (rxn01351_c0), EC 3.6.1.-, 3.6.1.19
   H2O + dGTP -> PPi + 2 H+ + dGMP  (cytosol)
   Genes: MDA3821588.1

44. 2'-Deoxyguanosine 5'-monophosphate phosphohydrolase (rxn01445_c0), EC 3.1.3.5
   dGMP + H2O -> Deoxyguanosine + Phosphate  (cytosol)
   Genes: MDA3823972.1 or MDA3823468.1

45. ATP:deoxyguanosine 5'-phosphotransferase (rxn01444_c0), EC 2.7.1.113
   ATP + Deoxyguanosine -> ADP + H+ + dGMP  (cytosol)
   Genes: MDA3822944.1 and MDA3822944.1

46. ATP:(d)GMP phosphotransferase (rxn01509_c0), EC 2.7.4.12, 2.7.4.8
   ATP + H+ + dGMP -> ADP + dGDP  (cytosol)

47. GTP diphosphohydrolase (diphosphate-forming) (rxn00301_c0), EC 3.6.1.19, 3.6.1.8
   H2O + GTP -> PPi + 2 H+ + GMP  (cytosol)
   Genes: MDA3821588.1

48. 2'-Deoxyguanosine 5'-diphosphate:oxidized-thioredoxin 2'-oxidoreductase (rxn05233_c0), EC 1.17.4.1
   GDP + trdrd -> H2O + dGDP + trdox  (cytosol)
   Genes: MDA3822921.1

49. ATP diphosphohydrolase (diphosphate-forming) (rxn00063_c0), EC 3.6.1.8
   H2O + ATP -> PPi + AMP + 2 H+  (cytosol)
   Genes: MDA3821588.1

50. 2'-Deoxyinosine-5'-triphosphate pyrophosphohydrolase (rxn02518_c0), EC 3.6.1.-, 3.6.1.19
   dITP + H2O -> dIMP + PPi + 2 H+  (cytosol)
   Genes: MDA3824083.1

51. rxn04457 (rxn04457_c0)
   5-Hydroxy-2-oxo-4-ureido-2,5-dihydro-1H-imidazole-5-carboxylate -> (R)-Allantoin + CO2  (cytosol)

52. ATP:GDP phosphotransferase (rxn00237_c0), EC 2.7.4.6
   ATP + GDP -> ADP + GTP  (cytosol)

53. ATP:deoxyadenosine 5'-phosphotransferase (rxn01508_c0), EC 2.7.1.76
   ATP + Deoxyadenosine -> dAMP + ADP + H+  (cytosol)
   Genes: MDA3822944.1 and MDA3822944.1

54. 2'-Deoxyadenosine 5'-monophosphate phosphohydrolase (rxn01507_c0), EC 3.1.3.5
   H2O + dAMP -> Phosphate + Deoxyadenosine  (cytosol)
   Genes: MDA3823972.1 or MDA3823468.1